SRR9222076.asm1 (Gibbons-Lab/2021_microbiome_course_data): Histidine metabolism
Organism: an organism or community that the file does not name
11 reactions and 5 genes.
The model file names no subsystems; reactions are grouped by the subsystem or pathway that their identifiers have in BiGG, VMH, KEGG or MetaCyc, so a group may be only a fragment of its pathway.

- Allantoate + H2O ⇌ (-)-Ureidoglycolate + Urea in the cytosol. Allantoate amidinohydrolase  reversible (EC 3.5.3.4), no gene assigned. Rhea 11016, 11017; KEGG R02422; MetaNetX MNXR95767.
- L-Aspartate + CO2 + Ammonium ⇌ N-Carbamoyl-L-aspartate + H2O + 2 H+ in the cytosol. ASLP, encoded by k141_30_30.
- H2O + L-Histidinol phosphate → L-Histidinol + Phosphate in the cytosol. Histidinol-phosphatase (EC 3.1.3.15), encoded by k141_103_146. Rhea 14465, 14466; KEGG R03013; MetaNetX MNXR100642.
- H2O + L-Histidinol + 2 NAD+ → 3 H+ + L-Histidine + 2 NADH in the cytosol. Histidinol dehydrogenase, cytosol (EC 1.1.1.23), no gene assigned. Rhea 20641, 20642; KEGG R01158; MetaNetX MNXR100587.
- L-Histidine → Ammonium + Urocanate in the cytosol. Histidase r (EC 4.3.1.3), no gene assigned. Rhea 21232, 21233; KEGG R01168; MetaNetX MNXR100639.
- H2O + Urocanate → 4-Imidazolone-5-propanoate in the cytosol. Urocanase (EC 4.2.1.49), no gene assigned. Rhea 13101, 13102; KEGG R02914; MetaNetX MNXR105150.
- 4-Imidazolone-5-propanoate + H2O → N-Formimidoyl-L-glutamate in the cytosol. Imidazolonepropionase (EC 3.5.2.7), encoded by k141_103_117. Rhea 23660, 23661; KEGG R02288; MetaNetX MNXR100896.
- H2O + 1-(5-Phosphoribosyl)-AMP → 1-(5-Phosphoribosyl)-5-[(5-phosphoribosylamino)methylideneamino]imidazole-4-carboxamide in the cytosol. Phosphoribosyl-AMP cyclohydrolase (EC 3.5.4.19), no gene assigned. Rhea 20049, 20050; KEGG R04037; MetaNetX MNXR103154.
- 1-(5-Phosphoribosyl)-5-[(5-phosphoribosylamino)methylideneamino]imidazole-4-carboxamide ⇌ 5-[(5-phospho-1-deoxyribulos-1-ylamino)methylideneamino]-1-(5-phosphoribosyl)imidazole-4-carboxamide in the cytosol. 1-(5-phosphoribosyl)-5-[(5-phosphoribosylamino)methylideneamino)imidazole-4-carboxamide isomerase (EC 5.3.1.16), no gene assigned. Rhea 15469, 15470; KEGG R04640; MetaNetX MNXR103169.
- ATP + Alpha-D-Ribose 5-phosphate ⇌ AMP + H+ + 5-Phospho-alpha-D-ribose 1-diphosphate in the cytosol. Phosphoribosylpyrophosphate synthetase (EC 2.7.6.1), encoded by k141_153_30 or k141_44_11. MetaNetX MNXR103215.
- ATP + 5-Phospho-alpha-D-ribose 1-diphosphate → Diphosphate + 1-(5-Phosphoribosyl)-ATP in the cytosol. ATP phosphoribosyltransferase (EC 2.4.2.17), no gene assigned. Rhea 18473, 18474; KEGG R01071; MetaNetX MNXR96132.

Genes: k141_30_30, k141_103_146, k141_103_117, k141_153_30, k141_44_11